One subsystem of AGORA2 Escherichia coli STEC 94C, a genome-scale metabolic model of Escherichia coli STEC 94C, version 2.01: 16 reactions and 15 genes.

- D-ribulose 5-phosphate(2-) ⇌ D-Arabinose 5-phosphate in the cytosol. arabinose-5-phosphate isomerase (EC 5.3.1.13), encoded by BC19_RS18985. MetaNetX MNXR300.
- D-Altronate → 2-Dehydro-3-deoxy-D-gluconate + H2O in the cytosol. altronate hydrolase (EC 4.2.1.7), encoded by BC19_RS18425. MetaNetX MNXR686.
- 2-Dehydro-3-deoxy-D-gluconate + ATP → 2-Dehydro-3-deoxy-D-gluconate 6-phosphate + ADP + H+ in the cytosol. 2-dehydro-3-deoxygluconokinase (EC 2.7.1.178, 2.7.1.45), encoded by BC19_RS20620.
- L-arabinose ⇌ L-Ribulose in the cytosol. L-arabinose isomerase (EC 5.3.1.4), encoded by BC19_RS00390. MetaNetX MNXR5440.
- D-glucuronate ⇌ D-Fructuronate in the cytosol. glucuronate isomerase (D-glucuronate) (EC 5.3.1.12), encoded by BC19_RS18430. MetaNetX MNXR2849.
- D-Mannonate + NAD+ ⇌ D-Fructuronate + H+ + NADH in the cytosol. Mannonate oxidoreductase (EC 1.1.1.57), encoded by BC19_RS07885 or BC19_RS25085. MetaNetX MNXR3421.
- D-Galacturonate ⇌ D-Tagaturonate in the cytosol. glucuronate isomerase (D-galacturonate) (EC 5.3.1.12), encoded by BC19_RS18430. MetaNetX MNXR84894.
- D-Altronate + NAD+ ⇌ H+ + NADH + D-Tagaturonate in the cytosol. tagaturonate reductase (EC 1.1.1.58), encoded by BC19_RS08025. MetaNetX MNXR4977.
- 3-keto-L-gulonate-6-phosphate + H+ → CO2 + L-Xylulose 5-phosphate in the cytosol. 3-keto-L-gulonate 6-phosphate decarboxylase (EC 4.1.1.85), encoded by BC19_RS24525. MetaNetX MNXR3177.
- L-Ribulose 5-phosphate ⇌ L-Xylulose 5-phosphate in the cytosol. L-ribulose-5-phosphate 3-epimerase (EC 5.1.3.22, 5.-.-.-), encoded by 754083.3.3948_38.peg. MetaNetX MNXR5347.
- D-Mannonate → 2-Dehydro-3-deoxy-D-gluconate + H2O in the cytosol. D-mannonate hydrolyase (EC 4.2.1.8), encoded by BC19_RS25080. MetaNetX MNXR3617.
- L-Ribulose 5-phosphate ⇌ D-xylulose 5-phosphate(2-) in the cytosol. L-ribulose-phosphate 4-epimerase (EC 5.1.3.4), encoded by BC19_RS00385. MetaNetX MNXR4588.
- ATP + L-xylulose ⇌ ADP + H+ + L-Xylulose 1-phosphate in the cytosol. Rhamnulokinase (EC 2.7.1.5), encoded by BC19_RS22720. MetaNetX MNXR73818.
- aldehydo-D-xylose ⇌ D-xylulose in the cytosol. xylose isomerase (EC 5.3.1.5), encoded by BC19_RS20850. MetaNetX MNXR93714.
- 3-dehydro-L-gulonate + NADP+ ⇌ (4R,5S)-4,5,6-trihydroxy-2,3-dioxohexanoate + H+ + NADPH in the cytosol. 3-Dehydro-L-gulonate:NAD+ 2-oxidoreductase (EC 1.1.1.130), encoded by BC19_RS20905. MetaNetX MNXR5409.
- (4R,5S)-4,5,6-trihydroxy-2,3-dioxohexanoate + H+ + NADH → 3-dehydro-L-gulonate + NAD+ in the cytosol. 2,3 dioxo-L-gulonate reductase (EC 1.1.1.-), encoded by BC19_RS20905. MetaNetX MNXR1722.

Subsystem: Pentose and glucuronate interconversions